Path2Models BMID000000141809: Chlorocyclohexane and chlorobenzene degradation
Organism: Pseudoalteromonas haloplanktis (strain TAC 125)
7 reactions and 3 genes.
The model assigns no subsystems; reactions are grouped by the KEGG pathway of their KEGG reaction, so a group may be only a fragment of its pathway. Arrows are two-way because the pipeline did not curate directions.

reaction | equation | compartment | EC | gene rule | PMID
MNXR60298_i: 4-carboxymethylenebut-2-en-4-olide lactonohydrolase | H2O + trans-dienelactone <=> H(+) + maleylacetate | intracellular | 3.1.1.45 | PSHAa2188 | -
MNXR10798_i: 4-Carboxymethylenebut-2-en-4-olide lactonohydrolase | H2O + 4-carboxylatomethylenebut-2-en-4-olide <=> H(+) + maleylacetate | intracellular | 3.1.1.45 | PSHAa2188 | -
MNXR9912_i: Chloroacetic acid halidohydrolase | H(+) + glycolate + Cl(-) <=> chloroacetate + H2O | intracellular | 3.8.1.10, 3.8.1.2, 3.8.1.3, 3.8.1.9 | PSHAa1832 or MetaCyc_GJIU_1868_MONOMER | -
MNXR60296_i: 4-carboxymethylenebut-2-en-4-olide lactonohydrolase | H2O + 2,5-dichloro-trans-dienelactone <=> H(+) + 2,5-dichloro-4-oxohex-2-enedioate(2-) | intracellular | 3.1.1.45 | PSHAa2188 | -
MNXR16163_i: R05511 | H2O + cis-2-chloro-4-carboxylatomethylenebut-2-en-1,4-olide <=> H(+) + 2-chloromaleylacetate | intracellular | 3.1.1.45 | PSHAa2188 | -
MNXR41907_i: Protoanemonin lactonohydrolase | H2O + protoanemonin <=> H(+) + cis-Acetylacrylate | intracellular | 3.1.1.45 | PSHAa2188 | -
MNXR61046_i: 2,3,5-trichlorodienelactone lactonohydrolase | H2O + 2,3,5-Trichlorodienelactone <=> H(+) + 2,3,5-trichloromaleylacetic acid | intracellular | 3.1.1.45 | PSHAa2188 | -